Starch and sucrose metabolism in Lachnospiraceae bacterium RM5
Subsystem of 1200721.0 (lanl/friendlyNets), a genome-scale metabolic model of Lachnospiraceae bacterium RM5. It holds 5 reactions and 6 genes.
The model file names no subsystems; reactions are grouped by the subsystem or pathway that their identifiers have in BiGG, VMH, KEGG or MetaCyc, so a group may be only a fragment of its pathway.

1. ATP:alpha-D-glucose-1-phosphate adenylyltransferase (rxn00695_c0), EC 2.7.7.27
   ATP + Glucose-1-phosphate => ADPglucose + PPi  (cytosol)
   Genes: SEQ30073.1 or SEQ30110.1

2. Maltose:phosphate 1-beta-D-glucosyltransferase (rxn01132_c0), EC 2.4.1.8
   Phosphate + Maltose <=> beta-D-Glucose 1-phosphate + D-Glucose  (cytosol)
   Genes: SEQ27766.1 or SEQ06919.1

3. Amylomaltase (maltotetraose) (rxn08127_c0), EC 2.4.1.25, 2.4.1.8, 3.2.1.20
   Maltose + Maltotetraose <=> D-Glucose + Maltopentaose  (cytosol)
   Genes: SEQ06947.1 or SEQ34252.1

4. Amylomaltase (maltopentaose) (rxn08128_c0), EC 2.4.1.25, 2.4.1.8, 3.2.1.20
   Maltose + Maltopentaose <=> Maltohexaose + D-Glucose  (cytosol)
   Genes: SEQ06947.1 or SEQ34252.1

5. Amylomaltase (maltotriose) (rxn08126_c0), EC 2.4.1.25, 2.4.1.8, 3.2.1.20
   Maltose + Amylotriose <=> D-Glucose + Maltotetraose  (cytosol)
   Genes: SEQ06947.1 or SEQ34252.1